Riboflavin metabolism in Yarrowia lipolytica
Subsystem of Genome-scale model of Yarrowia lipolytica W29 (yhong075-sketch/iyali26_gem), a genome-scale metabolic model of Yarrowia lipolytica. It holds 11 reactions and 15 genes.

reaction | equation | compartment | EC | gene rule | PMID
R34: 3,4-dihydroxy-2-butanone-4-phosphate synthase | D-ribulose 5-phosphate => formate + 2-hydroxy-3-oxobutyl phosphate | cytoplasm | 4.1.99.12 | YALI1_B12042g [YALI1B12042g] | -
R699: riboflavin synthase | 2-hydroxy-3-oxobutyl phosphate + 5-amino-6-(D-ribitylamino)uracil => 2 H2O + phosphate + 6,7-dimethyl-8-(1-D-ribityl)lumazine | cytoplasm | 2.5.1.78 | YALI1_A12284g [YALI1A12284g] | -
R700: riboflavin synthase | 2 6,7-dimethyl-8-(1-D-ribityl)lumazine => riboflavin + 5-amino-6-(D-ribitylamino)uracil | cytoplasm | 2.5.1.9 | YALI1_C01520g [YALI1C01520g] | -
R697: riboflavin kinase | ATP + riboflavin => ADP + FMN | cytoplasm | 2.7.1.26 | COBRAProtein603 [YALI1B02806g] | -
R306: FMN adenylyltransferase | ATP + FMN => diphosphate + FAD | cytoplasm | 2.7.7.2 | YALI1_D33889g [YALI1D33889g] | -
R94: acid phosphatase (secreted) | FMN + H2O => phosphate + riboflavin | extracellular | 3.1.3.2 | YALI1_C09285g [YALI1C09285g] or (YALI1_A12688g [YALI1A12688g] and COBRAProtein92 [YALI1E32054g] and YALI1_E38701g [YALI1E38701g] and COBRAProtein94 [YALI1E41893g] and YALI1_F30289g [YALI1F30289g] and YALI1_F33143g [YALI1F33143g]) | -
R378: GTP cyclohydrolase II | 3 H2O + GTP => 2 H+_p+1 + formate + 2,5-diamino-4-hydroxy-6-(5-phosphoribosylamino)pyrimidine + diphosphate | cytoplasm | 3.5.4.25 | YALI1_E02885g [YALI1E02885g] | -
R12: 2,5-diamino-6-ribosylamino-4(3H)-pyrimidinone 5'-phosphate reductase (NADPH) | 3 H+_p+1 + 2,5-diamino-4-hydroxy-6-(5-phosphoribosylamino)pyrimidine + NADPH => 2,5-diamino-6-(5-phosphono)ribitylamino-4(3H)-pyrimidinone + NADP(+)_C21H28N7O17P3 | cytoplasm | 1.1.1.302 | YALI1_D08339g [YALI1D08339g] | -
R11: 2,5-diamino-6-ribitylamino-4(3H)-pyrimidinone 5'-phosphate deaminase | H2O + 2,5-diamino-6-(5-phosphono)ribitylamino-4(3H)-pyrimidinone => 2 H+_p+1 + 5-amino-6-(5-phosphoribitylamino)uracil + ammonium | cytoplasm | 3.5.4.-, 5.4.99.28 | YALI1_F16069g [YALI1F16069g] | -
R698: riboflavin kinase | ATP + riboflavin => ADP + FMN | mitochondria | 2.7.1.26 | COBRAProtein603 [YALI1B02806g] | -
R1125: FMN adenylyltransferase | ATP + FMN => diphosphate + FAD | mitochondria | 2.7.7.2 | - | -